GCF_001421965 (apachecolab/GEM-Generation-Pipeline): Transport, Outer Membrane
Organism: an organism or community that the file does not name
67 reactions and 20 genes.
The model file names no subsystems; reactions are grouped by the subsystem or pathway that their identifiers have in BiGG, VMH, KEGG or MetaCyc, so a group may be only a fragment of its pathway.

reaction | equation | compartment | EC | gene rule | PMID
3-methylbutanoic acid transport via diffusion (extracellular to periplasm) | 3-Methylbutanoic acid [extracellular space] <-> 3-Methylbutanoic acid [periplasm] | several | - | WP_056002334.1 | -
4-hydroxybenzaldehyde transport via diffusion (extracellular to periplasm) | 4-Hydroxybenzaldehyde [extracellular space] <-> 4-Hydroxybenzaldehyde [periplasm] | several | - | WP_056002334.1 | -
4-Hydroxybenzoate transport (extracellular) | 4-Hydroxybenzoate [extracellular space] <-> 4-Hydroxybenzoate [periplasm] | several | - | WP_056002334.1 | -
Arsenate transporter (extracellular to periplasm) | Arsenate [extracellular space] <-> Arsenate [periplasm] | several | - | WP_056002334.1 | -
Benzoate transport via diffusion (extracellular to periplasm) | Benzoate [extracellular space] <-> Benzoate [periplasm] | several | - | WP_056002334.1 | -
Chloramphenicol transport via TolC system | Chloramphenicol [periplasm] + H+ [periplasm] -> Chloramphenicol [extracellular space] + H+ [cytosol] | several | - | (WP_056001485.1 and WP_200910899.1) or (WP_055996257.1 and WP_056003486.1 and WP_082449382.1) or (WP_055996257.1 and WP_056004145.1 and WP_082449382.1) | -
Co transport via diffusion (extracellular to periplasm) | Carbon monoxide [extracellular space] <-> Carbon monoxide [periplasm] | several | - | none (spontaneous) | -
Cupper transport via ton system  extracellular | Copper [extracellular space] + H+ [periplasm] -> Copper [periplasm] + H+ [cytosol] | several | - | WP_055996157.1 and WP_055996160.1 | -
Doxorubicin transport via TolC system | Doxorubicin [periplasm] + H+ [periplasm] -> Doxorubicin [extracellular space] + H+ [cytosol] | several | - | WP_055996257.1 and WP_056004145.1 and WP_082449382.1 | -
Ferric-dicitrate transport via ton system (extracellular) | Fe(III)dicitrate [extracellular space] + H+ [periplasm] -> Fe(III)dicitrate [periplasm] + H+ [cytosol] | several | - | (WP_055996157.1 and WP_055996160.1) or (WP_055996157.1 and WP_055996160.1 and WP_056000528.1) or (WP_055996157.1 and WP_055996160.1 and WP_056003407.1) or (WP_055996160.1 and WP_055997218.1 and WP_056004018.1) | -
Fe-enterobactin transport via ton system (extracellular) | Fe-enterobactin [extracellular space] + H+ [periplasm] -> Fe-enterobactin [periplasm] + H+ [cytosol] | several | - | (WP_055996157.1 and WP_055996160.1) or (WP_055996157.1 and WP_055996160.1 and WP_056004610.1) or (WP_055996157.1 and WP_055996160.1 and WP_082449718.1) or (WP_055996160.1 and WP_055997977.1 and WP_056004018.1) | -
Fusidic acid transport via TolC system | Fusidic acid [periplasm] + H+ [periplasm] -> Fusidic acid [extracellular space] + H+ [cytosol] | several | - | WP_055996257.1 and WP_056004145.1 and WP_082449382.1 | -
Guanine transport via diffusion (extracellular to periplasm) | Guanine [extracellular space] <-> Guanine [periplasm] | several | - | WP_056002334.1 | -
Isobutyrate transport via diffusion (extracellular to periplasm) | Isobutyrate [extracellular space] <-> Isobutyrate [periplasm] | several | - | WP_056002334.1 | -
Oxalate:Formate antiporter (extracellular to periplasm) | Oxalate [extracellular space] <-> Oxalate [periplasm] | several | - | WP_056002334.1 | -
Heme ton dependend transport system  extracellular to periplasm | H+ [periplasm] + Protoheme [extracellular space] -> H+ [cytosol] + Protoheme [periplasm] | several | - | WP_055996157.1 and WP_055996160.1 and WP_056002878.1 | -
Diphosphate transporter  periplasm | Diphosphate [extracellular space] <-> Diphosphate [periplasm] | several | - | WP_055998175.1 | -
Pentanoate transport via diffusion (extracellular to periplasm) | Pentanoate [extracellular space] <-> Pentanoate [periplasm] | several | - | WP_056002334.1 | -
Salmochelin S4 Fe III transport via ton system extracellular | H+ [periplasm] + Salmochelin-S4-Fe-III [extracellular space] -> H+ [cytosol] + Salmochelin-S4-Fe-III [periplasm] | several | - | (WP_055996157.1 and WP_055996160.1 and WP_055998016.1) or (WP_055996157.1 and WP_055996160.1 and WP_082449718.1) or (WP_055996157.1 and WP_055996160.1 and WP_200910861.1) or (WP_055996160.1 and WP_055997977.1 and WP_056004018.1) or (WP_055996160.1 and WP_055998016.1 and WP_056004018.1) or (WP_055996160.1 and WP_056004018.1 and WP_200910861.1) | -
Siroheme ton dependend transport system  extracellular to periplasm | H+ [periplasm] + Siroheme [extracellular space] -> H+ [cytosol] + Siroheme [periplasm] | several | - | WP_055996157.1 and WP_055996160.1 and WP_056002878.1 | -
Toluene  outer membrane porin transport | Toluene [extracellular space] <-> Toluene [periplasm] | several | - | WP_056002334.1 | -
Tetracycline transport via TolC system | H+ [periplasm] + Tetracycline [periplasm] -> H+ [cytosol] + Tetracycline [extracellular space] | several | - | (WP_056001485.1 and WP_200910899.1) or (WP_055996257.1 and WP_056003486.1 and WP_082449382.1) or (WP_055996257.1 and WP_056004145.1 and WP_082449382.1) | -
Novobiocin transport via diffusion (extracellular to periplasm) | Novobiocin [extracellular space] <-> Novobiocin [periplasm] | several | - | none (spontaneous) | -
Novobiocin transport via TolC system | H+ [periplasm] + Novobiocin [periplasm] -> H+ [cytosol] + Novobiocin [extracellular space] | several | - | WP_055996257.1 and WP_056004145.1 and WP_082449382.1 | -
Boundary reactions, extracellular space, both ways: 2,5-diketo-D-gluconate; 4 Oxopentanoate; Adenosine; L alaninylhistidine; L alaninylleucine; L alaninylthreonine; L alaninyltryptophan; Ampicillin; Trans-Cinnamate; Deoxyadenosine; Deoxycytidine; D Leucine; D Tyrosine; Deoxyuridine; D Valine; Glutarate; L glycinylglutamine; L glycinylglutamate; Glycylglycine; L Glycinylmethionine; Glycylphenylalanine; L glycinylserine; L histidinylglycine; L histidinylhistidine; Inosine; Leucylleucine; 1-O-methyl-Beta-D-glucuronate; M-Xylene; Phenylethyl alcohol; P-methyltoluene; Uridine.
Boundary reactions, extracellular space, leaves the system: 6 acetylthiohexanoic acid; Linoleic acid (all cis C18:2) n-6; Maltohexaose; Maltose; Nonanoate; 10 Phenyldecanoic acid; 9 Phenylnonanoic acid; Petroselaidic acid; 2 4 6 Trinitrotoluene.
Boundary reactions, periplasm, both ways: 3 Hydroxy 4 acetylthiobutanoic acid; 3 Hydroxy 4Z decenic acid.
Boundary reactions, periplasm, leaves the system: Protoheme.

Genes: WP_056002334.1, WP_056001485.1, WP_200910899.1, WP_055996257.1, WP_056003486.1, WP_082449382.1, WP_056004145.1, WP_055996157.1, WP_055996160.1, WP_056000528.1, WP_056003407.1, WP_055997218.1, WP_056004018.1, WP_056004610.1, WP_082449718.1, WP_055997977.1, WP_056002878.1, WP_055998175.1, WP_055998016.1, WP_200910861.1